L-arabinose degradation III in an organism or community that the file does not name
Subsystem of metaCycRxns (SysBioChalmers/RAVEN), a genome-scale metabolic model of an organism or community that the file does not name. It holds 6 reactions.

reaction | equation | compartment | EC | gene rule | PMID
RXN-8774: L-Arabinose:NAD+ 1-oxidoreductase | L-Arabinofuranose + NAD(P)+ → L-Arabinono-1,4-lactone + NADH-P-OR-NOP + H+ | several | 1.1.1.376 | - | -
L-ARABINONOLACTONASE-RXN: L-Arabinono-1,4-lactone lactonohydrolase | L-Arabinono-1,4-lactone + H2O → L-Arabinonate + H+ | several | 3.1.1.15 | - | -
L-ARABINONATE-DEHYDRATASE-RXN: L-arabinonate dehydratase | L-Arabinonate → (4R)-4,5-dihydroxy-2-oxopentanoate + H2O | several | 4.2.1.25 | - | -
4.2.1.43-RXN: 2-Dehydro-3-deoxy-L-arabinonate hydro-lyase | (4R)-4,5-dihydroxy-2-oxopentanoate → 2,5-Dioxopentanoate + H2O | several | 4.2.1.43 | - | -
RXN-8775: 2,5-dioxopentanoate:NADP+ 5-oxidoreductase | 2,5-Dioxopentanoate + NAD(P)+ + H2O → 2-Oxoglutarate + NADH-P-OR-NOP + 2 H+ | several | - | - | -
RXN-14809 | L-Arabinofuranose ⇌ L-Arabinose | several | - | - | -